Model Exported from COBRA Toolbox (emilpaulitz/PCM): Tryptophan metabolism
Organism: an organism or community that the file does not name
14 reactions and 12 genes.

reaction | equation | compartment | EC | gene rule | PMID
acetyl-CoA:aralkylamine N-acetyltransferase | [FA0705] CoA 2:0 [Acetyl coenzyme A] + Serotonin -> N-Acetylserotonin + CoA | chloroplast | - | ATBay_0_1G38800 | -
serotonin O-methyltransferase | 5-Methyltetrahydrofolate + Serotonin -> 2 H+, proton + 5,6,7,8-Tetrahydrofolate + 5-Methoxytryptamine | chloroplast | - | ATBay_0_1G58110 | -
2-oxoadipate dehydrogenase complex | 3 H+, proton + 2-Oxoadipate + CoA + NAD+ -> NADH + Glutaryl-CoA + CO2, carbon dioxide | chloroplast | - | ATBay_0_1G21920 | -
2-oxoadipate dehydrogenase complex | 3 H+, proton + 2-Oxoadipate + CoA + NAD+ -> NADH + Glutaryl-CoA + CO2, carbon dioxide | chloroplast | - | ATBay_0_1G25230 | -
2-oxoadipate dehydrogenase complex | 3 H+, proton + 2-Oxoadipate + CoA + NAD+ -> NADH + Glutaryl-CoA + CO2, carbon dioxide | chloroplast | - | ATBay_0_1G42230 | -
2-oxoadipate dehydrogenase complex | 3 H+, proton + 2-Oxoadipate + CoA + NAD+ -> NADH + Glutaryl-CoA + CO2, carbon dioxide | chloroplast | - | ATBay_0_1G52750 | -
2-oxoadipate dehydrogenase complex | 3 H+, proton + 2-Oxoadipate + CoA + NAD+ -> NADH + Glutaryl-CoA + CO2, carbon dioxide | chloroplast | - | ATBay_0_1G71840 | -
2-oxoadipate dehydrogenase complex | 3 H+, proton + 2-Oxoadipate + CoA + NAD+ -> NADH + Glutaryl-CoA + CO2, carbon dioxide | chloroplast | - | ATBay_0_3G20870 | -
2-oxoadipate dehydrogenase complex | 3 H+, proton + 2-Oxoadipate + CoA + NAD+ -> NADH + Glutaryl-CoA + CO2, carbon dioxide | chloroplast | - | ATBay_0_3G35730 | -
2-oxoadipate dehydrogenase complex | 3 H+, proton + 2-Oxoadipate + CoA + NAD+ -> NADH + Glutaryl-CoA + CO2, carbon dioxide | chloroplast | - | ATBay_0_3G52420 | -
indole-3-acetamide amidohydrolase | H2O, water + H+, proton + (Indol-3-yl)acetamide -> Indole-3-acetate + Ammonia | chloroplast | - | - | -
serotonin O-methyltransferase | 5-Methyltetrahydrofolate + Serotonin -> 2 H+, proton + 5,6,7,8-Tetrahydrofolate + 5-Methoxytryptamine | chloroplast | - | ATBay_0_3G58710 | -
serotonin O-methyltransferase | 5-Methyltetrahydrofolate + Serotonin -> 2 H+, proton + 5,6,7,8-Tetrahydrofolate + 5-Methoxytryptamine | chloroplast | - | ATBay_0_5G28410 | -
5-hydroxyindoleacetaldehyde:oxygen oxidoreductase | H2O, water + O2, oxygen + 5-Hydroxyindoleacetaldehyde -> Hydrogen peroxide + 5-Hydroxyindoleacetate | chloroplast | - | - | -

Genes: ATBay_0_1G21920, ATBay_0_1G25230, ATBay_0_1G42230, ATBay_0_1G52750, ATBay_0_1G71840, ATBay_0_3G20870, ATBay_0_3G35730, ATBay_0_3G52420, ATBay_0_1G38800, ATBay_0_1G58110, ATBay_0_3G58710, ATBay_0_5G28410